blankName (saracardoso/Metabolic_Models): Fatty acid biosynthesis (odd-chain)
Organism: Homo sapiens
29 reactions and 1 gene.

reaction | equation | compartment | EC | gene rule | PMID
MAR02227 | [ACP] + propanoyl-CoA → CoA + propanoyl-[ACP] | cytosol | 2.3.1.85 | FASN | - Closed in the default model.
MAR02228 | H+ + malonyl-[ACP] + propanoyl-[ACP] → [ACP] + 3-oxopentanoyl-[ACP] + CO2 | cytosol | 2.3.1.85 | FASN | - Closed in the default model.
MAR02229 | 3-oxopentanoyl-[ACP] + H+ + NADPH → 3-hydroxypentanoyl-[ACP] + NADP+ | cytosol | 2.3.1.85 | FASN | - Closed in the default model.
MAR02230 | 3-hydroxypentanoyl-[ACP] → (2E)-pentenoyl-[ACP] + H2O | cytosol | 2.3.1.85 | FASN | - Closed in the default model.
MAR02231 | (2E)-pentenoyl-[ACP] + H+ + NADPH → NADP+ + pentanoyl-[ACP] | cytosol | 2.3.1.85 | FASN | - Closed in the default model.
MAR02232 | H+ + malonyl-[ACP] + pentanoyl-[ACP] → [ACP] + 3-oxoheptanoyl-[ACP] + CO2 | cytosol | 2.3.1.85 | FASN | - Closed in the default model.
MAR02233 | 3-oxoheptanoyl-[ACP] + H+ + NADPH → 3-hydroxyheptanoyl-[ACP] + NADP+ | cytosol | 2.3.1.85 | FASN | - Closed in the default model.
MAR02234 | 3-hydroxyheptanoyl-[ACP] → (2E)-heptenoyl-[ACP] + H2O | cytosol | 2.3.1.85 | FASN | - Closed in the default model.
MAR02235 | (2E)-heptenoyl-[ACP] + H+ + NADPH → heptanoyl-[ACP] + NADP+ | cytosol | 2.3.1.85 | FASN | - Closed in the default model.
MAR02236 | H+ + heptanoyl-[ACP] + malonyl-[ACP] → [ACP] + 3-oxononanoyl-[ACP] + CO2 | cytosol | 2.3.1.85 | FASN | - Closed in the default model.
MAR02237 | 3-oxononanoyl-[ACP] + H+ + NADPH → 3-hydroxynonanoyl-[ACP] + NADP+ | cytosol | 2.3.1.85 | FASN | - Closed in the default model.
MAR02238 | 3-hydroxynonanoyl-[ACP] → (2E)-nonenoyl-[ACP] + H2O | cytosol | 2.3.1.85 | FASN | - Closed in the default model.
MAR02239 | (2E)-nonenoyl-[ACP] + H+ + NADPH → NADP+ + nonanoyl-[ACP] | cytosol | 2.3.1.85 | FASN | - Closed in the default model.
MAR02240 | H+ + malonyl-[ACP] + nonanoyl-[ACP] → [ACP] + 3-oxoundecanoyl-[ACP] + CO2 | cytosol | 2.3.1.85 | FASN | - Closed in the default model.
MAR02241 | 3-oxoundecanoyl-[ACP] + H+ + NADPH → 3-hydroxyundecanoyl-[ACP] + NADP+ | cytosol | 2.3.1.85 | FASN | - Closed in the default model.
MAR02242 | 3-hydroxyundecanoyl-[ACP] → (2E)-undecenoyl-[ACP] + H2O | cytosol | 2.3.1.85 | FASN | - Closed in the default model.
MAR02243 | (2E)-undecenoyl-[ACP] + H+ + NADPH → NADP+ + undecanoyl-[ACP] | cytosol | 2.3.1.85 | FASN | - Closed in the default model.
MAR02244 | H+ + malonyl-[ACP] + undecanoyl-[ACP] → [ACP] + 3-oxotridecanoyl-[ACP] + CO2 | cytosol | 2.3.1.85 | FASN | - Closed in the default model.
MAR02245 | 3-oxotridecanoyl-[ACP] + H+ + NADPH → 3-hydroxytridecanoyl-[ACP] + NADP+ | cytosol | 2.3.1.85 | FASN | - Closed in the default model.
MAR02246 | 3-hydroxytridecanoyl-[ACP] → (2E)-tridecenoyl-[ACP] + H2O | cytosol | 2.3.1.85 | FASN | - Closed in the default model.
MAR02247 | (2E)-tridecenoyl-[ACP] + H+ + NADPH → NADP+ + tridecanoyl-[ACP] | cytosol | 2.3.1.85 | FASN | - Closed in the default model.
MAR02249 | H+ + malonyl-[ACP] + tridecanoyl-[ACP] → [ACP] + 3-oxopentadecanoyl-[ACP] + CO2 | cytosol | 2.3.1.85 | FASN | - Closed in the default model.
MAR02250 | 3-oxopentadecanoyl-[ACP] + H+ + NADPH → 3-hydroxypentadecanoyl-[ACP] + NADP+ | cytosol | 2.3.1.85 | FASN | - Closed in the default model.
MAR02251 | 3-hydroxypentadecanoyl-[ACP] → (2E)-pentadecenoyl-[ACP] + H2O | cytosol | 2.3.1.85 | FASN | - Closed in the default model.
MAR02252 | (2E)-pentadecenoyl-[ACP] + H+ + NADPH → NADP+ + pentadecanoyl-[ACP] | cytosol | 2.3.1.85 | FASN | - Closed in the default model.
MAR02254 | H+ + malonyl-[ACP] + pentadecanoyl-[ACP] → [ACP] + 3-oxoheptadecanoyl-[ACP] + CO2 | cytosol | 2.3.1.85 | FASN | - Closed in the default model.
MAR02255 | 3-oxoheptadecanoyl-[ACP] + H+ + NADPH → 3-hydroxyheptadecanoyl-[ACP] + NADP+ | cytosol | 2.3.1.85 | FASN | - Closed in the default model.
MAR02256 | 3-hydroxyheptadecanoyl-[ACP] → (2E)-heptadecenoyl-[ACP] + H2O | cytosol | 2.3.1.85 | FASN | - Closed in the default model.
MAR02257 | (2E)-heptadecenoyl-[ACP] + H+ + NADPH → heptadecanoyl-[ACP] + NADP+ | cytosol | 2.3.1.85 | FASN | - Closed in the default model.